LC (Chrats-Melkonian/mi_cheese): Tyrosine, Tryptophan, and Phenylalanine Metabolism
Organism: an organism or community that the file does not name
20 reactions and 22 genes.
The model file names no subsystems; reactions are grouped by the subsystem or pathway that their identifiers have in BiGG, VMH, KEGG or MetaCyc, so a group may be only a fragment of its pathway.

- D-Erythrose 4-phosphate + H2O + Phosphoenolpyruvate → 2-Dehydro-3-deoxy-D-arabino-heptonate 7-phosphate + Phosphate in the cytosol. 3-deoxy-D-arabino-heptulosonate 7-phosphate synthetase (EC 2.5.1.54), encoded by CHCC5614_ID_25_12 or CHCC5614_ID_35_3.
- 2-Dehydro-3-deoxy-D-arabino-heptonate 7-phosphate → 3-Dehydroquinate + Phosphate in the cytosol. 3-dehydroquinate synthase (EC 4.2.3.4), encoded by CHCC5614_ID_3_32 or CHCC5614_ID_3_47.
- 3-Dehydroquinate → 3-Dehydroshikimate + H2O in the cytosol. 3-dehydroquinate dehydratase, irreversible (EC 4.2.1.10), encoded by CHCC5614_ID_28_28.
- 3-Dehydroshikimate + H+ + NADPH ⇌ NADP+ + Shikimate in the cytosol. Shikimate dehydrogenase (EC 1.1.1.282), encoded by CHCC5614_ID_3_48.
- ATP + Shikimate → ADP + H+ + Shikimate 5-phosphate in the cytosol. Shikimate kinase (EC 2.7.1.71), encoded by CHCC5614_ID_3_32.
- Phosphoenolpyruvate + Shikimate 5-phosphate ⇌ 5-O-(1-Carboxyvinyl)-3-phosphoshikimate + Phosphate in the cytosol. 3-phosphoshikimate 1-carboxyvinyltransferase (EC 2.5.1.19), encoded by CHCC5614_ID_3_33.
- 5-O-(1-Carboxyvinyl)-3-phosphoshikimate → Chorismate + Phosphate in the cytosol. Chorismate synthase (EC 4.2.3.5), encoded by CHCC5614_ID_3_43.
- Chorismate + L-Glutamine → Anthranilate + L-Glutamate + H+ + Pyruvate in the cytosol. Anthranilate synthase (EC 4.1.3.27), encoded by CHCC5614_ID_26_68 or CHCC5614_ID_36_15 or CHCC5614_ID_80_7 or (CHCC5614_ID_80_5 and CHCC5614_ID_80_6).
- Anthranilate + 5-Phospho-alpha-D-ribose 1-diphosphate → Diphosphate + N-(5-Phospho-D-ribosyl)anthranilate in the cytosol. Anthranilate phosphoribosyltransferase (EC 2.4.2.18), encoded by CHCC5614_ID_80_7.
- N-(5-Phospho-D-ribosyl)anthranilate → 1-(2-Carboxyphenylamino)-1-deoxy-D-ribulose 5-phosphate in the cytosol. Phosphoribosylanthranilate isomerase (irreversible) (EC 5.3.1.24), encoded by CHCC5614_ID_80_13.
- 1-(2-Carboxyphenylamino)-1-deoxy-D-ribulose 5-phosphate + H+ → C'-(3-Indolyl)-glycerol 3-phosphate + CO2 + H2O in the cytosol. Indole-3-glycerol-phosphate synthase (EC 4.1.1.48), encoded by CHCC5614_ID_80_12.
- C'-(3-Indolyl)-glycerol 3-phosphate + L-Serine → Glyceraldehyde 3-phosphate + H2O + L-Tryptophan in the cytosol. Tryptophan synthase (indoleglycerol phosphate) (EC 4.2.1.20), encoded by CHCC5614_ID_80_15 or CHCC5614_ID_80_16 or (CHCC5614_ID_80_15 and CHCC5614_ID_80_16).
- C'-(3-Indolyl)-glycerol 3-phosphate → Glyceraldehyde 3-phosphate + Indole in the cytosol. Tryptophan synthase (indoleglycerol phosphate) (EC 4.2.1.20), encoded by CHCC5614_ID_80_16.
- Indole + L-Serine → H2O + L-Tryptophan in the cytosol. Tryptophan synthase (indole) (EC 4.2.1.20), encoded by CHCC5614_ID_80_15.
- 2-Oxoglutarate + L-Phenylalanine ⇌ L-Glutamate + Phenylpyruvate in the cytosol. Phenylalanine transaminase (EC 2.6.1.9), encoded by CHCC5614_ID_26_90.
- 2-Oxoglutarate + L-Tyrosine ⇌ 3-(4-Hydroxyphenyl)pyruvate + L-Glutamate in the cytosol. Tyrosine transaminase (EC 2.6.1.1, 2.6.1.5, 2.6.1.57), encoded by CHCC5614_ID_26_90.
- Chorismate → Prephenate in the cytosol. Chorismate mutase (EC 5.4.99.5), encoded by CHCC5614_ID_25_12.
- NAD+ + Prephenate → 3-(4-Hydroxyphenyl)pyruvate + CO2 + NADH in the cytosol. Prephenate dehydrogenase (EC 1.3.1.12), encoded by CHCC5614_ID_3_34.
- H+ + Prephenate → CO2 + H2O + Phenylpyruvate in the cytosol. Prephenate dehydratase (EC 4.2.1.91), encoded by CHCC5614_ID_25_12 or CHCC5614_ID_3_31.
- H+ + Indolepyruvate ⇌ CO2 + Indole 3 acetaldehyde in the cytosol. Indole 3 pyruvate decarboxylase (EC 4.1.1.74), encoded by CHCC5614_ID_36_1 or CHCC5614_ID_47_1.